Catechol branch of beta-ketoadipate pathway in Nocardia farcinica IFM 10152
Subsystem of Nocardia_farcinica_IFM_10152_SEED_model (yw595/SEED), a genome-scale metabolic model of Nocardia farcinica IFM 10152. It holds 4 reactions and 5 genes.

1. 2-Oxo-2,5-dihydrofuran-5-acetate delta3-delat2-isomerase, EC 5.3.3.4
   Muconolactone ⇌ 3-oxoadipate-enol-lactone  (cytosol)
   Genes: peg.3441

2. 4-Carboxymethylbut-3-en-4-olide enol-lactonohydrolase, EC 3.1.1.24
   H2O + 3-oxoadipate-enol-lactone → H+ + 3-Oxoadipate  (cytosol)
   Genes: peg.1629

3. Succinyl-CoA:3-oxoadipate CoA-transferase, EC 2.8.3.6
   Succinyl-CoA + 3-Oxoadipate ⇌ Succinate + 3-Oxoadipyl-CoA  (cytosol)
   Genes: peg.3436 and peg.3437

4. 2,5-Dihydro-5-oxofuran-2-acetate lyase (decyclizing), EC 5.5.1.1
   Muconolactone ⇌ H+ + cis,cis-Muconate  (cytosol)
   Genes: peg.3439

Genes: peg.3441, peg.3436, peg.3437, peg.1629, peg.3439